One subsystem of L_lactis_310 (DriesClose/Validation-PaRMMoSaHN), a genome-scale metabolic model of an organism or community that the file does not name: 33 reactions and 1 gene.

- ATP + CoA + Butyrate → PPi + H+ + AMP + Butyryl-CoA in the cytosol. Butanoate:CoA ligase (AMP-forming) (EC 6.2.1.2, 6.2.1.3), encoded by MAHDIM_04390.
- ATP + CoA + Palmitate → PPi + H+ + AMP + Palmitoyl-CoA in the cytosol. Palmitate:CoA ligase (AMP-forming) (EC 6.2.1.2, 6.2.1.3), encoded by MAHDIM_04390.
- ATP + CoA + fa1 → PPi + AMP + fa1coa in the cytosol. FACOAL140(ISO) (EC 6.2.1.2, 6.2.1.3), encoded by MAHDIM_04390.
- ATP + CoA + fa4 → PPi + AMP + fa4coa in the cytosol. FACOAL150(anteiso) (EC 6.2.1.2, 6.2.1.3), encoded by MAHDIM_04390.
- ATP + CoA + fa3 → PPi + AMP + fa3coa in the cytosol. FACOAL150(ISO) (EC 6.2.1.2, 6.2.1.3), encoded by MAHDIM_04390.
- ATP + CoA + fa6 → PPi + AMP + fa6coa in the cytosol. FACOAL160(ISO) (EC 6.2.1.2, 6.2.1.3), encoded by MAHDIM_04390.
- ATP + CoA + fa12 → PPi + AMP + fa12coa in the cytosol. FACOAL170(anteiso) (EC 6.2.1.2, 6.2.1.3), encoded by MAHDIM_04390.
- ATP + CoA + fa11 → PPi + AMP + fa11coa in the cytosol. FACOAL170(ISO) (EC 6.2.1.2, 6.2.1.3), encoded by MAHDIM_04390.
- ATP + CoA + Myristic acid → PPi + H+ + AMP + Myristoyl-CoA in the cytosol. acyl-coenzyme A ligase (EC 6.2.1.2, 6.2.1.3), encoded by MAHDIM_04390.
- ATP [cytosol] + CoA [cytosol] + H+ [extracellular space] + Decanoate [extracellular space] → PPi [cytosol] + 2 H+ [cytosol] + AMP [cytosol] + Decanoyl-CoA [cytosol]. fatty-acid-CoA ligase (decanoate transport via vectoral Co-A coupling) (EC 6.2.1.2, 6.2.1.3), encoded by MAHDIM_04390.
- ATP [cytosol] + CoA [cytosol] + H+ [extracellular space] + ddca [extracellular space] → PPi [cytosol] + 2 H+ [cytosol] + AMP [cytosol] + Lauroyl-CoA [cytosol]. fatty-acid-CoA ligase (dodecanoate transport via vectoral Co-A coupling) (EC 6.2.1.2, 6.2.1.3), encoded by MAHDIM_04390.
- ATP [cytosol] + CoA [cytosol] + H+ [extracellular space] + Myristic acid [extracellular space] → PPi [cytosol] + 2 H+ [cytosol] + AMP [cytosol] + Myristoyl-CoA [cytosol]. fatty-acid-CoA ligase (tetradecanoate transport via vectoral Co-A coupling) (EC 6.2.1.2, 6.2.1.3), encoded by MAHDIM_04390.
- ATP [cytosol] + CoA [cytosol] + H+ [extracellular space] + tetradecenoate [extracellular space] → PPi [cytosol] + H+ [cytosol] + AMP [cytosol] + Tetradecenoyl-CoA [cytosol]. fatty-acid-CoA ligase (tetradecenoate transport via vectoral Co-A coupling) (EC 6.2.1.2, 6.2.1.3), encoded by MAHDIM_04390.
- ATP [cytosol] + CoA [cytosol] + H+ [extracellular space] + Palmitate [extracellular space] → PPi [cytosol] + 2 H+ [cytosol] + AMP [cytosol] + Palmitoyl-CoA [cytosol]. fatty-acid-CoA ligase (hexadecanoate transport via vectoral Co-A coupling) (EC 6.2.1.2, 6.2.1.3), encoded by MAHDIM_04390.
- ATP [cytosol] + CoA [cytosol] + H+ [extracellular space] + hexadecenoate [extracellular space] → PPi [cytosol] + H+ [cytosol] + AMP [cytosol] + Hexadecenoyl-CoA [cytosol]. fatty-acid-CoA ligase (hexadecenoate transport via vectoral Co-A coupling) (EC 6.2.1.2, 6.2.1.3), encoded by MAHDIM_04390.
- ATP [cytosol] + CoA [cytosol] + H+ [extracellular space] + ocdca [extracellular space] → PPi [cytosol] + 2 H+ [cytosol] + AMP [cytosol] + strcoa [cytosol]. fatty-acid-CoA ligase (octadecanoate transport via vectoral Co-A coupling) (EC 6.2.1.2, 6.2.1.3), encoded by MAHDIM_04390.
- ATP [cytosol] + CoA [cytosol] + H+ [extracellular space] + octadecenoate [extracellular space] → PPi [cytosol] + H+ [cytosol] + AMP [cytosol] + Octadecenoyl-CoA [cytosol]. fatty-acid-CoA ligase (octadecenoate transport via vectoral Co-A coupling) (EC 6.2.1.2, 6.2.1.3), encoded by MAHDIM_04390.
- ATP [cytosol] + CoA [cytosol] + H+ [extracellular space] + Hexanoate [extracellular space] → PPi [cytosol] + 2 H+ [cytosol] + AMP [cytosol] + Hexanoyl-CoA [cytosol]. fatty-acid-CoA ligase (hexanoate transport via vectoral Co-A coupling) (EC 6.2.1.2, 6.2.1.3), encoded by MAHDIM_04390.
- ATP [cytosol] + CoA [cytosol] + H+ [extracellular space] + octanoate [extracellular space] → PPi [cytosol] + 2 H+ [cytosol] + AMP [cytosol] + Octanoyl-CoA [cytosol]. fatty-acid-CoA ligase (octanoate transport via vectoral Co-A coupling) (EC 6.2.1.2, 6.2.1.3), encoded by MAHDIM_04390.
- ATP + CoA + octanoate → PPi + H+ + AMP + Octanoyl-CoA in the cytosol. octanoyl-CoA ligase (EC 6.2.1.2, 6.2.1.3), encoded by MAHDIM_04390.
- ATP + CoA + octadecynoate → PPi + AMP + Octadecynoyl-CoA in the cytosol. fatty-acid--CoA ligase (octadecynoate) (EC 6.2.1.2, 6.2.1.3), encoded by MAHDIM_04390.
- ATP + CoA + ocdca → PPi + H+ + AMP + strcoa in the cytosol. acyl-coenzyme A ligase (EC 6.2.1.2, 6.2.1.3), encoded by MAHDIM_04390.
- ATP + CoA + ddca → PPi + H+ + AMP + Lauroyl-CoA in the cytosol. acyl-coenzyme A ligase (EC 6.2.1.2, 6.2.1.3), encoded by MAHDIM_04390.
- ATP + CoA + Decanoate → PPi + H+ + AMP + Decanoyl-CoA in the cytosol. fatty-acid--CoA ligase (decanoate), peroxisomal (EC 6.2.1.2, 6.2.1.3), encoded by MAHDIM_04390.
- ATP + CoA + Fatty acid (Iso-C16:1) ⇌ PPi + H+ + AMP + Iso-C16:1 CoA in the cytosol. fatty-acid--CoA ligase (Iso-C16:1) (EC 6.2.1.2, 6.2.1.3), encoded by MAHDIM_04390.
- ATP + CoA + Fatty acid (Anteiso-C17:1) ⇌ PPi + H+ + AMP + Anteiso-C17:1 CoA in the cytosol. fatty-acid--CoA ligase (anteiso-C17:1) (EC 6.2.1.2, 6.2.1.3), encoded by MAHDIM_04390.
- ATP + CoA + Fatty acid (Iso-C17:1) ⇌ PPi + H+ + AMP + Iso-C17:1 CoA in the cytosol. fatty-acid--CoA ligase (Iso-C17:1) (EC 6.2.1.2, 6.2.1.3), encoded by MAHDIM_04390.
- ATP + CoA + fa1 → PPi + AMP + Iso-C14:0 CoA in the cytosol. fatty-acid--CoA ligase (Iso-C14:0) (EC 6.2.1.2, 6.2.1.3), encoded by MAHDIM_04390.
- ATP + CoA + fa4 → PPi + AMP + Anteiso-C15:0 CoA in the cytosol. fatty-acid--CoA ligase (anteiso-C15:0) (EC 6.2.1.2, 6.2.1.3), encoded by MAHDIM_04390.
- ATP + CoA + fa3 → PPi + AMP + Iso-C15:0 CoA in the cytosol. fatty-acid--CoA ligase (Iso-C15:0) (EC 6.2.1.2, 6.2.1.3), encoded by MAHDIM_04390.
- ATP + CoA + fa6 → PPi + AMP + Iso-C16:0 CoA in the cytosol. fatty-acid--CoA ligase (Iso-C16:0) (EC 6.2.1.2, 6.2.1.3), encoded by MAHDIM_04390.
- ATP + CoA + fa11 → PPi + AMP + Iso-C17:0 CoA in the cytosol. fatty-acid--CoA ligase (Iso-C17:0) (EC 6.2.1.2, 6.2.1.3), encoded by MAHDIM_04390.
- ATP + CoA + Oleate → PPi + H+ + AMP + cis-octadec-9-enoyl-coa in the cytosol. acyl coa transferase (c18:1(c9)) (EC 6.2.1.2, 6.2.1.3), encoded by MAHDIM_04390.

Subsystem: icosapentaenoate biosynthesis II (6-desaturase, mammals)